One subsystem of bin1 (pavan-kumar-s/community_modelling), a genome-scale metabolic model of an organism or community that the file does not name: 25 reactions and 2 genes.

- H2O + Lecithin <=> H+ + Carboxylic acid + 2-Lysolecithin in the cytosol. Phosphatidylcholine 2-acylhydrolase (EC 3.1.1.4), encoded by NODE_32_56561_57385 or NODE_43_31233_30364.
- H2O + Plasmenylethanolamine <=> H+ + Carboxylic acid + 1-Alkenylglycerophosphoethanolamine in the cytosol. Plasmenylethanolamine 2-acylhydrolase (EC 3.1.1.4), encoded by NODE_32_56561_57385 or NODE_43_31233_30364.
- H2O + 1-Radyl-2-acyl-sn-glycero-3-phosphocholine <=> H+ + Carboxylic acid + 1-Alkyl-sn-glycero-3-phosphocholine in the cytosol. Plasmanylcholine 2-acylhydrolase (EC 3.1.1.4), encoded by NODE_32_56561_57385 or NODE_43_31233_30364.
- H2O + Plasmenylcholine <=> H+ + Carboxylic acid + 1-Alkenylglycerophosphocholine in the cytosol. Plasmenylcholine 2-acylhydrolase (EC 3.1.1.4), encoded by NODE_32_56561_57385 or NODE_43_31233_30364.
- H2O + Plasmenylcholine <=> H+ + 1-Alkenylglycerophosphocholine + Alkanate in the cytosol. Plasmenylcholine 2-acylhydrolase (EC 3.1.1.4), encoded by NODE_32_56561_57385 or NODE_43_31233_30364.
- H2O + 1,2-didodecanoyl-sn-glycerol 3-phosphate => 2 H+ + ddca + 1-dodecanoyl-sn-glycerol 3-phosphate in the cytosol. Phospholipase A2 (phosphatidate, n-C12:0) (periplasm) (EC 3.1.1.4), encoded by NODE_32_56561_57385 or NODE_43_31233_30364.
- H2O + 1,2-ditetradecanoyl-sn-glycerol 3-phosphate => 2 H+ + Myristic acid + 1-tetradecanoyl-sn-glycerol 3-phosphate in the cytosol. Phospholipase A2 (phosphatidate, n-C14:0) (periplasm) (EC 3.1.1.4), encoded by NODE_32_56561_57385 or NODE_43_31233_30364.
- H2O + 1,2-ditetradec-7-enoyl-sn-glycerol 3-phosphate => H+ + 1-tetradec-7-enoyl-sn-glycerol 3-phosphate + tetradecenoate in the cytosol. Phospholipase A2 (phosphatidate, n-C14:1) (periplasm) (EC 3.1.1.4), encoded by NODE_32_56561_57385 or NODE_43_31233_30364.
- H2O + 1,2-dihexadecanoyl-sn-glycerol 3-phosphate => H+ + Palmitate + 1-hexadecanoyl-sn-glycerol 3-phosphate in the cytosol. Phospholipase A2 (phosphatidate, n-C16:0) (periplasm) (EC 3.1.1.4), encoded by NODE_32_56561_57385 or NODE_43_31233_30364.
- H2O + 1,2-dihexadec-9-enoyl-sn-glycerol 3-phosphate => H+ + 1-hexadec-9-enoyl-sn-glycerol 3-phosphate + hexadecenoate in the cytosol. Phospholipase A2 (phosphatidate, n-C16:1) (periplasm) (EC 3.1.1.4), encoded by NODE_32_56561_57385 or NODE_43_31233_30364.
- H2O + 1,2-dioctadecanoyl-sn-glycerol 3-phosphate => 2 H+ + 1-octadecanoyl-sn-glycerol 3-phosphate + ocdca in the cytosol. Phospholipase A2 (phosphatidate, n-C18:0) (periplasm) (EC 3.1.1.4), encoded by NODE_32_56561_57385 or NODE_43_31233_30364.
- H2O + 1,2-dioctadec-11-enoyl-sn-glycerol 3-phosphate => H+ + 1-octadec-11-enoyl-sn-glycerol 3-phosphate + octadecenoate in the cytosol. Phospholipase A2 (phosphatidate, n-C18:1) (periplasm) (EC 3.1.1.4), encoded by NODE_32_56561_57385 or NODE_43_31233_30364.
- H2O + phosphatidylethanolamine didodecanoyl => H+ + ddca + 1-Acyl-sn-glycero-3-phosphoethanolamine dodecanoyl in the cytosol. Phospholipase A2 (phosphatidylethanolamine, n-C12:0) (periplasm) (EC 3.1.1.4), encoded by NODE_32_56561_57385 or NODE_43_31233_30364.
- H2O + phosphatidylethanolamine ditetradecanoyl => H+ + Myristic acid + 1-Acyl-sn-glycero-3-phosphoethanolamine tetradecanoyl in the cytosol. Phospholipase A2 (phosphatidylethanolamine, n-C14:0) (periplasm) (EC 3.1.1.4), encoded by NODE_32_56561_57385 or NODE_43_31233_30364.
- H2O + phosphatidylethanolamine ditetradec-7-enoyl => H+ + tetradecenoate + 1-Acyl-sn-glycero-3-phosphoethanolamine tetradec-7-enoyl in the cytosol. Phospholipase A2 (phosphatidylethanolamine, n-C14:1) (periplasm) (EC 3.1.1.4), encoded by NODE_32_56561_57385 or NODE_43_31233_30364.
- H2O + phosphatidylethanolamine dihexadecanoyl => H+ + Palmitate + 1-Acyl-sn-glycero-3-phosphoethanolamine hexadecanoyl in the cytosol. Phospholipase A2 (phosphatidylethanolamine, n-C16:0) (periplasm) (EC 3.1.1.4), encoded by NODE_32_56561_57385 or NODE_43_31233_30364.
- H2O + phosphatidylethanolamine dihexadec-9enoyl => H+ + hexadecenoate + 1-Acyl-sn-glycero-3-phosphoethanolamine hexadec-9-enoyl in the cytosol. Phospholipase A2 (phosphatidylethanolamine, n-C16:1) (periplasm) (EC 3.1.1.4), encoded by NODE_32_56561_57385 or NODE_43_31233_30364.
- H2O + phosphatidylethanolamine dioctadec-11-enoyl => H+ + octadecenoate + L-2-Lysophosphatidylethanolamine in the cytosol. Phospholipase A2 (phosphatidylethanolamine, n-C18:1) (periplasm) (EC 3.1.1.4), encoded by NODE_32_56561_57385 or NODE_43_31233_30364.
- H2O + Phosphatidylglycerol didodecanoyl => H+ + ddca + 1-Acyl-sn-glycero-3-phosphoglycerol dodecanoyl in the cytosol. Phospholipase A2 (phosphatidylglycerol, n-C12:0) (periplasm) (EC 3.1.1.4), encoded by NODE_32_56561_57385 or NODE_43_31233_30364.
- H2O + Phosphatidylglycerol ditetradecanoyl => H+ + Myristic acid + 1-Acyl-sn-glycero-3-phosphoglycerol tetradecanoyl in the cytosol. Phospholipase A2 (phosphatidylglycerol, n-C14:0) (periplasm) (EC 3.1.1.4), encoded by NODE_32_56561_57385 or NODE_43_31233_30364.
- H2O + Phosphatidylglycerol ditetradec-7-enoyl => H+ + tetradecenoate + 1-Acyl-sn-glycero-3-phosphoglycerol tetradec-7-enoyl in the cytosol. Phospholipase A2 (phosphatidylglycerol, n-C14:1) (periplasm) (EC 3.1.1.4), encoded by NODE_32_56561_57385 or NODE_43_31233_30364.
- H2O + Phosphatidylglycerol dihexadecanoyl => H+ + Palmitate + 1-Acyl-sn-glycero-3-phosphoglycerol hexadecanoyl in the cytosol. Phospholipase A2 (phosphatidylglycerol, n-C16:0) (periplasm) (EC 3.1.1.4), encoded by NODE_32_56561_57385 or NODE_43_31233_30364.
- H2O + Phosphatidylglycerol dihexadec-9-enoyl => H+ + hexadecenoate + 1-Acyl-sn-glycero-3-phosphoglycerol hexadec-9-enoyl in the cytosol. Phospholipase A2 (phosphatidylglycerol, n-C16:1) (periplasm) (EC 3.1.1.4), encoded by NODE_32_56561_57385 or NODE_43_31233_30364.
- H2O + Phosphatidylglycerol dioctadecanoyl => H+ + ocdca + 1-Acyl-sn-glycero-3-phosphoglycerol octadecanoyl in the cytosol. Phospholipase A2 (phosphatidylglycerol, n-C18:0) (periplasm) (EC 3.1.1.4), encoded by NODE_32_56561_57385 or NODE_43_31233_30364.
- H2O + Phosphatidylglycerol dioctadec-11-enoyl => H+ + octadecenoate + 1-Acyl-sn-glycero-3-phosphoglycerol octadec-11-enoyl in the cytosol. Phospholipase A2 (phosphatidylglycerol, n-C18:1) (periplasm) (EC 3.1.1.4), encoded by NODE_32_56561_57385 or NODE_43_31233_30364.

Subsystem: plasmalogen degradation